Terpenoid backbone biosynthesis in Streptococcus agalactiae FSL S3 268
Subsystem of AGORA2 Streptococcus agalactiae FSL S3 268, a genome-scale metabolic model of Streptococcus agalactiae FSL S3 268, version 2.01. It holds 9 reactions and 7 genes.

- 2-trans,6-trans,10-trans-geranylgeranyl diphosphate(3-) + Isopentenyl diphosphate → all-trans-Pentaprenyl diphosphate + Diphosphate in the cytosol. geranylgeranyltranstransferase (EC 2.5.1.81), encoded by SAG0044_RS120200.
- Isopentenyl diphosphate + all-trans-Pentaprenyl diphosphate → all-trans-Hexaprenyl diphosphate + Diphosphate in the cytosol. trans-pentaprenyltranstransferase (EC 2.5.1.90), encoded by SAG0044_RS120200.
- all-trans-Hexaprenyl diphosphate + Isopentenyl diphosphate → all-trans-Heptaprenyl diphosphate + Diphosphate in the cytosol. trans-hexaprenyltranstransferase (EC 2.5.1.30), encoded by unknown gene and SAG0044_RS120200.
- all-trans-Heptaprenyl diphosphate + Isopentenyl diphosphate → all-trans-Octaprenyl diphosphate + Diphosphate in the cytosol. all-trans-Heptaprenyltransferase (EC 2.5.1.90), no gene assigned.
- Dimethylallyl diphosphate + Leachianone G ⇌ Diphosphate + Sophoraflavanone G in the cytosol. dimethylallyl-diphosphate:leachianone-G 2-dimethylallyltransferase, encoded by SAG0044_RS114950.
- 2-C-methyl-D-erythritol 4-phosphate + CTP + H+ → 4-(cytidine 5-diphospho)-2-C-methyl-D-erythritol + Diphosphate in the cytosol. 2-C-methyl-D-erythritol 4-phosphate cytidylyltransferase (EC 2.7.7.60), encoded by SAG0044_RS114870 or WP_001865311.1.
- 4-(cytidine 5-diphospho)-2-C-methyl-D-erythritol + ATP → 2-phospho-4-(cytidine 5-diphospho)-2-C-methyl-D-erythritol + ADP + H+ in the cytosol. 4-(cytidine 5-diphospho)-2-C-methyl-D-erythritol kinase (EC 2.7.1.148), encoded by SAG0044_RS115810.
- Dimethylallyl diphosphate + Naringenin ⇌ Flavaprenin + Diphosphate in the cytosol. dimethylallyl-diphosphate:naringenin 8-dimethylallyltransferase, encoded by WP_000174549.1.
- H2O + O2 + Prenyl-L-cysteine → L-cysteine + Hydrogen peroxide + Prenal in the cytosol. S-prenyl-L-cysteine:oxygen oxidoreductase, encoded by WP_000438899.1.